# Cardiolipin Biosynthesis CL(18:1(11Z)/22:5(4Z,7Z,10Z,13Z,16Z)/22:6(4Z,7Z,10Z,13Z,16Z,19Z)/22:5(4Z,7Z,10Z,13Z,16Z)) (SMP0070698, PW071714)

Organism: Mus musculus
Category: Metabolic

## Description
Cardiolipin (CL) is an important component of the inner mitochondrial membrane where it constitutes about 20% of the total lipid composition. It is essential for the optimal function of numerous enzymes that are involved in mitochondrial energy metabolism (Wikipedia). Cardiolipin biosynthesis occurs mainly in the mitochondria, but there also exists an alternative synthesis route for CDP-diacylglycerol that takes place in the endoplasmic reticulum. This second route may supplement this pathway. All membrane-localized enzymes are coloured dark green in the image. First, dihydroxyacetone phosphate (or glycerone phosphate) from glycolysis is used by the cytosolic enzyme glycerol-3-phosphate dehydrogenase [NAD(+)] to synthesize sn-glycerol 3-phosphate. Second, the mitochondrial outer membrane enzyme glycerol-3-phosphate acyltransferase esterifies an acyl-group to the sn-1 position of sn-glycerol 3-phosphate to form 1-acyl-sn-glycerol 3-phosphate (lysophosphatidic acid or LPA). Third, the enzyme 1-acyl-sn-glycerol-3-phosphate acyltransferase converts LPA into phosphatidic acid (PA or 1,2-diacyl-sn-glycerol 3-phosphate) by esterifying an acyl-group to the sn-2 position of the glycerol backbone. PA is then transferred to the inner mitochondrial membrane to continue cardiolipin synthesis. Fourth, magnesium-dependent phosphatidate cytidylyltransferase catalyzes the conversion of PA into CDP-diacylglycerol. Fifth, CDP-diacylglycerol--glycerol-3-phosphate 3-phosphatidyltransferase synthesizes phosphatidylglycerophosphate (PGP). Sixth, phosphatidylglycerophosphatase and protein-tyrosine phosphatase dephosphorylates PGP to form phosphatidylglycerol (PG). Last, cardiolipin synthase catalyzes the synthesis of cardiolipin by transferring a phosphatidyl group from a second CDP-diacylglycerol to PG. It requires a divalent metal cation cofactor.

## Reactions
1. NADH + Dihydroxyacetone phosphate + Hydrogen Ion => NAD + Glycerol 3-phosphate; enzyme: Glycerol-3-phosphate dehydrogenase [NAD(+)], cytoplasmic (Gpd1)
2. Glycerol 3-phosphate + cis-Vaccenoyl-CoA => Coenzyme A + LPA(18:1(11Z)/0:0); enzyme: Glycerol-3-phosphate acyltransferase 1, mitochondrial (Gpam)
3. Osbondoyl-CoA + LPA(18:1(11Z)/0:0) => Coenzyme A + PA(18:1(11Z)/22:5(4Z,7Z,10Z,13Z,16Z)); enzyme: 1-acyl-sn-glycerol-3-phosphate acyltransferase epsilon (Agpat5)
4. Transport: PA(18:1(11Z)/22:5(4Z,7Z,10Z,13Z,16Z)) [Mitochondrial Outer Membrane] => PA(18:1(11Z)/22:5(4Z,7Z,10Z,13Z,16Z)) [Mitochondrial Inner Membrane]
5. Cytidine triphosphate + PA(18:1(11Z)/22:5(4Z,7Z,10Z,13Z,16Z)) => CDP-DG(18:1(11Z)/22:5(4Z,7Z,10Z,13Z,16Z)) + Pyrophosphate; enzyme: Phosphatidate cytidylyltransferase 2 (Cds2); EC 2.7.7.41
6. CDP-DG(18:1(11Z)/22:5(4Z,7Z,10Z,13Z,16Z)) + Glycerol 3-phosphate => Cytidine monophosphate + PGP(18:1(11Z)/22:5(4Z,7Z,10Z,13Z,16Z)); enzyme: CDP-diacylglycerol--glycerol-3-phosphate 3-phosphatidyltransferase, mitochondrial (Pgs1); EC 2.7.8.5
7. Water + PGP(18:1(11Z)/22:5(4Z,7Z,10Z,13Z,16Z)) => PG(18:1(11Z)/22:5(4Z,7Z,10Z,13Z,16Z)) + Phosphate; enzyme: Phosphatidylglycerophosphatase and protein-tyrosine phosphatase 1 (Ptpmt1)
8. PG(18:1(11Z)/22:5(4Z,7Z,10Z,13Z,16Z)) + CDP-DG(22:6(4Z,7Z,10Z,13Z,16Z,19Z)/22:5(4Z,7Z,10Z,13Z,16Z)) => Cytidine monophosphate + CL(18:1(11Z)/22:5(4Z,7Z,10Z,13Z,16Z)/22:6(4Z,7Z,10Z,13Z,16Z,19Z)/22:5(4Z,7Z,10Z,13Z,16Z)); enzyme: Cardiolipin synthase (CMP-forming) (Crls1)

## Linked pathways
Glycolysis via Dihydroxyacetone phosphate

## Proteins
Glycerol-3-phosphate acyltransferase 1, mitochondrial (Gpam, Q61586); Phosphatidylglycerophosphatase and protein-tyrosine phosphatase 1 (Ptpmt1, Q66GT5); CDP-diacylglycerol--glycerol-3-phosphate 3-phosphatidyltransferase, mitochondrial (Pgs1, Q8BHF7); Phosphatidate cytidylyltransferase 2 (Cds2, Q99L43); 1-acyl-sn-glycerol-3-phosphate acyltransferase epsilon (Agpat5, Q9D1E8); Cardiolipin synthase (CMP-forming) (Crls1, Q80ZM8); Glycerol-3-phosphate dehydrogenase [NAD(+)], cytoplasmic (Gpd1, P13707)

## Metabolites
CDP-DG(18:1(11Z)/22:5(4Z,7Z,10Z,13Z,16Z)); CDP-DG(22:6(4Z,7Z,10Z,13Z,16Z,19Z)/22:5(4Z,7Z,10Z,13Z,16Z)); CL(18:1(11Z)/22:5(4Z,7Z,10Z,13Z,16Z)/22:6(4Z,7Z,10Z,13Z,16Z,19Z)/22:5(4Z,7Z,10Z,13Z,16Z)); Coenzyme A; Cytidine monophosphate; Cytidine triphosphate; Dihydroxyacetone phosphate; Glycerol 3-phosphate; Hydrogen Ion; LPA(18:1(11Z)/0:0); NAD; NADH; Osbondoyl-CoA; PA(18:1(11Z)/22:5(4Z,7Z,10Z,13Z,16Z)); PG(18:1(11Z)/22:5(4Z,7Z,10Z,13Z,16Z)); PGP(18:1(11Z)/22:5(4Z,7Z,10Z,13Z,16Z)); Phosphate; Pyrophosphate; Water; cis-Vaccenoyl-CoA